Pathway: Naphthalene degradation - Rhodococcus sp. WB1
KEGG pathway rhow00626
Organism: Rhodococcus sp. WB1 (Prokaryotes > Bacteria > Actinomycetota > Rhodococcus)
The steps and any description are KEGG's general ones. This genome's genes are matched to them by orthology.
Class: Metabolism > Xenobiotics biodegradation and metabolism

[Reactions]
- 1-Hydroxymethylnaphthalene => 1-Naphthaldehyde. 1-Hydroxymethylnaphthalene + NAD+ <=> 1-Naphthaldehyde + NADH + H+ (R06917, EC 1.1.1.1). Catalysed by S-(hydroxymethyl)glutathione dehydrogenase / alcohol dehydrogenase: A4U64_03245, A4U64_08845; acetaldehyde dehydrogenase / alcohol dehydrogenase: A4U64_10615; alcohol dehydrogenase, propanol-preferring: A4U64_07040, A4U64_18745.
- (2-Naphthyl)methanol => 2-Naphthaldehyde. (2-Naphthyl)methanol + NAD+ <=> 2-Naphthaldehyde + NADH + H+ (R06927, EC 1.1.1.1). Catalysed by S-(hydroxymethyl)glutathione dehydrogenase / alcohol dehydrogenase: A4U64_03245, A4U64_08845; acetaldehyde dehydrogenase / alcohol dehydrogenase: A4U64_10615; alcohol dehydrogenase, propanol-preferring: A4U64_07040, A4U64_18745.
